A KEGG organism pathway
Organism: Mucilaginibacter jinjuensis (Prokaryotes > Bacteria > Bacteroidota > Mucilaginibacter)
The steps and any description are KEGG's general ones. This genome's genes are matched to them by orthology.

Reaction sequence 1:
1) Pyruvate => (S)-2-Acetolactate. (S)-2-Acetolactate + CO2 <=> 2 Pyruvate (R00226, EC 2.2.1.6). Catalysed by acetolactate synthase I/II/III large subunit: ilvB (PQO05_21545); acetolactate synthase I/III small subunit: ilvN (PQO05_21550).
2) (S)-2-Acetolactate <=> 3-Hydroxy-3-methyl-2-oxobutanoic acid (R05071, EC 1.1.1.86). Catalysed by ketol-acid reductoisomerase: ilvC (PQO05_21555).
3) 3-Hydroxy-3-methyl-2-oxobutanoic acid => (R)-2,3-Dihydroxy-3-methylbutanoate. (R)-2,3-Dihydroxy-3-methylbutanoate + NADP+ <=> 3-Hydroxy-3-methyl-2-oxobutanoic acid + NADPH + H+ (R04440, EC 1.1.1.86). Catalysed by ketol-acid reductoisomerase: ilvC.
- Alternative to steps 2-3: (S)-2-Acetolactate => (R)-2,3-Dihydroxy-3-methylbutanoate. (R)-2,3-Dihydroxy-3-methylbutanoate + NADP+ <=> (S)-2-Acetolactate + NADPH + H+ (R04439, EC 1.1.1.86). Catalysed by ketol-acid reductoisomerase: ilvC.
4) (R)-2,3-Dihydroxy-3-methylbutanoate => 3-Methyl-2-oxobutanoic acid. (R)-2,3-Dihydroxy-3-methylbutanoate <=> 3-Methyl-2-oxobutanoic acid + H2O (R04441, EC 4.2.1.9). Catalysed by dihydroxy-acid dehydratase: ilvD (PQO05_21540).
5) 3-Methyl-2-oxobutanoic acid <=> L-Valine. L-Valine + 2-Oxoglutarate <=> 3-Methyl-2-oxobutanoic acid + L-Glutamate (R01214, EC 2.6.1.42). Catalysed by branched-chain amino acid aminotransferase: PQO05_02825.
6) New starting compound: 2-Oxobutanoate => (S)-2-Aceto-2-hydroxybutanoate. Pyruvate + 2-Oxobutanoate <=> (S)-2-Aceto-2-hydroxybutanoate + CO2 (R08648, EC 2.2.1.6). Catalysed by acetolactate synthase I/II/III large subunit: ilvB; acetolactate synthase I/III small subunit: ilvN.
7) (S)-2-Aceto-2-hydroxybutanoate <=> (R)-3-Hydroxy-3-methyl-2-oxopentanoate (R05069, EC 1.1.1.86). Catalysed by ketol-acid reductoisomerase: ilvC.
8) (R)-3-Hydroxy-3-methyl-2-oxopentanoate => (R)-2,3-Dihydroxy-3-methylpentanoate. (R)-2,3-Dihydroxy-3-methylpentanoate + NADP+ <=> (R)-3-Hydroxy-3-methyl-2-oxopentanoate + NADPH + H+ (R05068, EC 1.1.1.86). Catalysed by ketol-acid reductoisomerase: ilvC.
9) (R)-2,3-Dihydroxy-3-methylpentanoate => (S)-3-Methyl-2-oxopentanoic acid. (R)-2,3-Dihydroxy-3-methylpentanoate <=> (S)-3-Methyl-2-oxopentanoic acid + H2O (R05070, EC 4.2.1.9). Catalysed by dihydroxy-acid dehydratase: ilvD.
10) (S)-3-Methyl-2-oxopentanoic acid <=> L-Isoleucine. L-Isoleucine + 2-Oxoglutarate <=> (S)-3-Methyl-2-oxopentanoic acid + L-Glutamate (R02199, EC 2.6.1.42). Catalysed by branched-chain amino acid aminotransferase: PQO05_02825.

Reaction sequence 2:
1) 5-Phospho-alpha-D-ribose 1-diphosphate => 1-(5-Phospho-D-ribosyl)-ATP. 1-(5-Phospho-D-ribosyl)-ATP + Diphosphate <=> ATP + 5-Phospho-alpha-D-ribose 1-diphosphate (R01071, EC 2.4.2.17). Catalysed by ATP phosphoribosyltransferase: hisG (PQO05_11955).
2) 1-(5-Phospho-D-ribosyl)-ATP => Phosphoribosyl-AMP. 1-(5-Phospho-D-ribosyl)-ATP + H2O <=> Phosphoribosyl-AMP + Diphosphate (R04035, EC 3.6.1.31). Catalysed by phosphoribosyl-AMP cyclohydrolase / phosphoribosyl-ATP pyrophosphohydrolase: hisIE (PQO05_11920).
3) Phosphoribosyl-AMP => 5-(5-Phospho-D-ribosylaminoformimino)-1-(5-phosphoribosyl)-imidazole-4-carboxamide. Phosphoribosyl-AMP + H2O <=> 5-(5-Phospho-D-ribosylaminoformimino)-1-(5-phosphoribosyl)-imidazole-4-carboxamide (R04037, EC 3.5.4.19). Catalysed by phosphoribosyl-AMP cyclohydrolase / phosphoribosyl-ATP pyrophosphohydrolase: hisIE.
4) 5-(5-Phospho-D-ribosylaminoformimino)-1-(5-phosphoribosyl)-imidazole-4-carboxamide <=> N-(5'-Phospho-D-1'-ribulosylformimino)-5-amino-1-(5''-phospho-D-ribosyl)-4-imidazolecarboxamide (R04640, EC 5.3.1.16). Catalysed by phosphoribosylformimino-5-aminoimidazole carboxamide ribotide isomerase: PQO05_11930.
5) N-(5'-Phospho-D-1'-ribulosylformimino)-5-amino-1-(5''-phospho-D-ribosyl)-4-imidazolecarboxamide => D-erythro-1-(Imidazol-4-yl)glycerol 3-phosphate. N-(5'-Phospho-D-1'-ribulosylformimino)-5-amino-1-(5''-phospho-D-ribosyl)-4-imidazolecarboxamide + L-Glutamine <=> D-erythro-1-(Imidazol-4-yl)glycerol 3-phosphate + 1-(5'-Phosphoribosyl)-5-amino-4-imidazolecarboxamide + L-Glutamate (R04558, EC 4.3.2.10). Catalysed by imidazole glycerol-phosphate synthase subunit HisF: hisF (PQO05_11925); imidazole glycerol-phosphate synthase subunit HisH: hisH (PQO05_11935).
6) D-erythro-1-(Imidazol-4-yl)glycerol 3-phosphate => 3-(Imidazol-4-yl)-2-oxopropyl phosphate. D-erythro-1-(Imidazol-4-yl)glycerol 3-phosphate <=> 3-(Imidazol-4-yl)-2-oxopropyl phosphate + H2O (R03457, EC 4.2.1.19). Catalysed by imidazoleglycerol-phosphate dehydratase / histidinol-phosphatase: hisB (PQO05_11940).
7) 3-(Imidazol-4-yl)-2-oxopropyl phosphate => L-Histidinol phosphate. L-Histidinol phosphate + 2-Oxoglutarate <=> 3-(Imidazol-4-yl)-2-oxopropyl phosphate + L-Glutamate (R03243, EC 2.6.1.9). Catalysed by histidinol-phosphate aminotransferase: hisC (PQO05_11945).
8) L-Histidinol phosphate => L-Histidinol. L-Histidinol phosphate + H2O <=> L-Histidinol + Orthophosphate (R03013, EC 3.1.3.15). Catalysed by imidazoleglycerol-phosphate dehydratase / histidinol-phosphatase: hisB.
9) L-Histidinol => L-Histidinal. L-Histidinol + NAD+ <=> L-Histidinal + NADH + H+ (R03012, EC 1.1.1.23). Catalysed by histidinol dehydrogenase: hisD (PQO05_11950).
10) L-Histidinal => L-Histidine. L-Histidinal + H2O + NAD+ <=> L-Histidine + NADH + H+ (R01163, EC 1.1.1.23). Catalysed by histidinol dehydrogenase: hisD.

Reaction sequence 3:
1) Chorismate => Anthranilate. Chorismate + Ammonia <=> Anthranilate + Pyruvate + H2O (R00985, EC 4.1.3.27). Catalysed by anthranilate synthase component I: PQO05_25215; anthranilate synthase component II: PQO05_25220. Alternatively: Chorismate + L-Glutamine <=> Anthranilate + Pyruvate + L-Glutamate (R00986, EC 4.1.3.27). Catalysed by anthranilate synthase component I: PQO05_25215; anthranilate synthase component II: PQO05_25220.
2) Anthranilate => N-(5-Phospho-D-ribosyl)anthranilate. N-(5-Phospho-D-ribosyl)anthranilate + Diphosphate <=> Anthranilate + 5-Phospho-alpha-D-ribose 1-diphosphate (R01073, EC 2.4.2.18). Catalysed by anthranilate phosphoribosyltransferase: trpD (PQO05_13590).
3) N-(5-Phospho-D-ribosyl)anthranilate <=> 1-(2-Carboxyphenylamino)-1-deoxy-D-ribulose 5-phosphate (R03509, EC 5.3.1.24). Catalysed by phosphoribosylanthranilate isomerase: PQO05_13595.
4) 1-(2-Carboxyphenylamino)-1-deoxy-D-ribulose 5-phosphate => Indoleglycerol phosphate. 1-(2-Carboxyphenylamino)-1-deoxy-D-ribulose 5-phosphate <=> Indoleglycerol phosphate + CO2 + H2O (R03508, EC 4.1.1.48). Catalysed by indole-3-glycerol phosphate synthase: trpC (PQO05_25225).
5) Indoleglycerol phosphate => L-Tryptophan. L-Serine + Indoleglycerol phosphate <=> L-Tryptophan + D-Glyceraldehyde 3-phosphate + H2O (R02722, EC 4.2.1.20). Catalysed by tryptophan synthase alpha chain: trpA (PQO05_13605); tryptophan synthase beta chain: trpB (PQO05_13600).

Reaction sequence 4:
1) Glycerone phosphate <=> D-Glyceraldehyde 3-phosphate. D-Glyceraldehyde 3-phosphate <=> Glycerone phosphate (R01015, EC 5.3.1.1). Catalysed by triosephosphate isomerase (TIM): tpiA (PQO05_19090).
2) D-Glyceraldehyde 3-phosphate <=> 3-Phospho-D-glyceroyl phosphate. D-Glyceraldehyde 3-phosphate + Orthophosphate + NAD+ <=> 3-Phospho-D-glyceroyl phosphate + NADH + H+ (R01061, EC 1.2.1.12). Catalysed by glyceraldehyde 3-phosphate dehydrogenase (phosphorylating): gap (PQO05_16440), gap (PQO05_20765), gap (PQO05_21475).
3) 3-Phospho-D-glyceroyl phosphate <=> 3-Phospho-D-glycerate. ATP + 3-Phospho-D-glycerate <=> ADP + 3-Phospho-D-glyceroyl phosphate (R01512, EC 2.7.2.3). Catalysed by phosphoglycerate kinase: PQO05_21465.
4) 3-Phospho-D-glycerate <=> 2-Phospho-D-glycerate. 2-Phospho-D-glycerate <=> 3-Phospho-D-glycerate (R01518, EC 5.4.2.11, 5.4.2.12). Catalysed by 2,3-bisphosphoglycerate-dependent phosphoglycerate mutase: gpmA (PQO05_16130); 2,3-bisphosphoglycerate-independent phosphoglycerate mutase: gpmI (PQO05_08500).
5) 2-Phospho-D-glycerate <=> Phosphoenolpyruvate. 2-Phospho-D-glycerate <=> Phosphoenolpyruvate + H2O (R00658, EC 4.2.1.11). Catalysed by enolase 1/2/3: eno (PQO05_03935).
6) Phosphoenolpyruvate => Pyruvate. ATP + Pyruvate <=> ADP + Phosphoenolpyruvate (R00200, EC 2.7.1.40). Catalysed by pyruvate kinase: pyk (PQO05_01955).

Reaction sequence 5:
1) L-Aspartate => 4-Phospho-L-aspartate. ATP + L-Aspartate <=> ADP + 4-Phospho-L-aspartate (R00480, EC 2.7.2.4). Catalysed by aspartate kinase: PQO05_13740, PQO05_15790, PQO05_16110; bifunctional aspartokinase / homoserine dehydrogenase 1: thrA (PQO05_25925).
2) 4-Phospho-L-aspartate => L-Aspartate 4-semialdehyde. L-Aspartate 4-semialdehyde + Orthophosphate + NADP+ <=> 4-Phospho-L-aspartate + NADPH + H+ (R02291, EC 1.2.1.11). Catalysed by aspartate-semialdehyde dehydrogenase: PQO05_23450.
3) L-Aspartate 4-semialdehyde => L-Homoserine. L-Homoserine + NAD+ <=> L-Aspartate 4-semialdehyde + NADH + H+ (R01773, EC 1.1.1.3). Catalysed by bifunctional aspartokinase / homoserine dehydrogenase 1: thrA. Alternatively: L-Homoserine + NADP+ <=> L-Aspartate 4-semialdehyde + NADPH + H+ (R01775, EC 1.1.1.3). Catalysed by bifunctional aspartokinase / homoserine dehydrogenase 1: thrA.
4) L-Homoserine => O-Phospho-L-homoserine. ATP + L-Homoserine <=> ADP + O-Phospho-L-homoserine (R01771, EC 2.7.1.39). Catalysed by homoserine kinase: PQO05_25920.
5) O-Phospho-L-homoserine => L-Threonine. O-Phospho-L-homoserine + H2O <=> L-Threonine + Orthophosphate (R01466, EC 4.2.3.1). Catalysed by threonine synthase: PQO05_11895, thrC (PQO05_25910).

Reaction sequence 6:
1) D-Fructose 6-phosphate + D-Glyceraldehyde 3-phosphate <=> D-Erythrose 4-phosphate + D-Xylulose 5-phosphate (R01067, EC 2.2.1.1). Catalysed by transketolase: PQO05_08240, PQO05_08245, tkt (PQO05_12700), PQO05_18000, PQO05_18005.
2) D-Erythrose 4-phosphate + D-Fructose 6-phosphate <=> Sedoheptulose 7-phosphate + D-Glyceraldehyde 3-phosphate. Sedoheptulose 7-phosphate + D-Glyceraldehyde 3-phosphate <=> D-Erythrose 4-phosphate + D-Fructose 6-phosphate (R08575, EC 2.2.1.2). Catalysed by transaldolase: tal (PQO05_12710), fsa (PQO05_13840).
3) Sedoheptulose 7-phosphate + D-Glyceraldehyde 3-phosphate <=> D-Ribose 5-phosphate + D-Xylulose 5-phosphate (R01641, EC 2.2.1.1). Catalysed by transketolase: PQO05_08240, PQO05_08245, tkt, PQO05_18000, PQO05_18005.
4) D-Xylulose 5-phosphate <=> D-Ribulose 5-phosphate. D-Ribulose 5-phosphate <=> D-Xylulose 5-phosphate (R01529, EC 5.1.3.1). Catalysed by ribulose-phosphate 3-epimerase: rpe (PQO05_16350).
5) D-Ribulose 5-phosphate <=> D-Ribose 5-phosphate. D-Ribose 5-phosphate <=> D-Ribulose 5-phosphate (R01056, EC 5.3.1.6). Catalysed by ribose 5-phosphate isomerase A: rpiA (PQO05_08045); ribose 5-phosphate isomerase B: PQO05_12705, rpiB (PQO05_25735).

Reaction sequence 7:
1) Oxaloacetate + Acetyl-CoA => Citrate. Citrate + CoA <=> Acetyl-CoA + H2O + Oxaloacetate (R00351, EC 2.3.3.1). Catalysed by citrate synthase: PQO05_19535.
2) Citrate => Isocitrate. Citrate <=> cis-Aconitate + H2O (R01325, EC 4.2.1.3). Catalysed by aconitate hydratase A / 2-methylisocitrate dehydratase: PQO05_22590. Then: Isocitrate <=> cis-Aconitate + H2O (R01900, EC 4.2.1.3). Catalysed by aconitate hydratase A / 2-methylisocitrate dehydratase: PQO05_22590. Alternatively: Citrate <=> Isocitrate (R01324, EC 4.2.1.3). Catalysed by aconitate hydratase A / 2-methylisocitrate dehydratase: PQO05_22590.
3) Isocitrate => 2-Oxoglutarate. Isocitrate + NADP+ <=> Oxalosuccinate + NADPH + H+ (R01899, EC 1.1.1.42). Catalysed by isocitrate dehydrogenase: PQO05_06435. Then: Oxalosuccinate <=> 2-Oxoglutarate + CO2 (R00268, EC 1.1.1.42). Catalysed by isocitrate dehydrogenase: PQO05_06435. Alternatively: Isocitrate + NADP+ <=> 2-Oxoglutarate + CO2 + NADPH + H+ (R00267, EC 1.1.1.42). Catalysed by isocitrate dehydrogenase: PQO05_06435.

Reaction sequence 8:
1) L-Glutamate => L-Glutamyl 5-phosphate. ATP + L-Glutamate <=> ADP + L-Glutamyl 5-phosphate (R00239, EC 2.7.2.11). Catalysed by glutamate 5-kinase: proB (PQO05_19130).
2) L-Glutamyl 5-phosphate => L-Glutamate 5-semialdehyde. L-Glutamate 5-semialdehyde + Orthophosphate + NADP+ <=> L-Glutamyl 5-phosphate + NADPH + H+ (R03313, EC 1.2.1.41). Catalysed by glutamate-5-semialdehyde dehydrogenase: PQO05_19135.
3) L-Glutamate 5-semialdehyde => (S)-1-Pyrroline-5-carboxylate. L-Glutamate 5-semialdehyde <=> (S)-1-Pyrroline-5-carboxylate + H2O (R03314). Non-enzymatic.
4) (S)-1-Pyrroline-5-carboxylate => L-Proline. L-Proline + NADP+ <=> (S)-1-Pyrroline-5-carboxylate + NADPH + H+ (R01251, EC 1.5.1.2). Catalysed by pyrroline-5-carboxylate reductase: proC (PQO05_16105).

Reaction sequence 9:
1) L-Serine => O-Acetyl-L-serine. L-Serine + Acetyl-CoA <=> O-Acetyl-L-serine + CoA (R00586, EC 2.3.1.30). Catalysed by serine O-acetyltransferase: PQO05_18475.
2) O-Acetyl-L-serine + Hydrogen sulfide => L-Cysteine. O-Acetyl-L-serine + Hydrogen sulfide <=> L-Cysteine + Acetate (R00897, EC 2.5.1.47). Catalysed by cysteine synthase: PQO05_09155.

Reaction sequence 10:
1) L-Serine + L-Homocysteine => L-Cystathionine. L-Serine + L-Homocysteine <=> L-Cystathionine + H2O (R01290, EC 4.2.1.22). Catalysed by cystathionine beta-synthase: PQO05_19475.
2) L-Cystathionine => L-Cysteine. L-Cystathionine + H2O <=> L-Cysteine + Ammonia + 2-Oxobutanoate (R01001, EC 4.4.1.1). Catalysed by cystathionine gamma-lyase: PQO05_15705.

Reaction sequence 11 (genes listed for only part of it):
1) L-Aspartate => 4-Phospho-L-aspartate. Reaction R00480 (PQO05_13740, PQO05_15790, PQO05_16110, thrA), as in step 1 of reaction sequence 5.
2) 4-Phospho-L-aspartate => L-Aspartate 4-semialdehyde. Reaction R02291 (PQO05_23450), as in step 2 of reaction sequence 5.
3) L-Aspartate 4-semialdehyde => (2S,4S)-4-Hydroxy-2,3,4,5-tetrahydrodipicolinate. L-Aspartate 4-semialdehyde + Pyruvate <=> (2S,4S)-4-Hydroxy-2,3,4,5-tetrahydrodipicolinate + H2O (R10147, EC 4.3.3.7). Catalysed by 4-hydroxy-tetrahydrodipicolinate synthase: dapA (PQO05_21225).
4) (2S,4S)-4-Hydroxy-2,3,4,5-tetrahydrodipicolinate => 2,3,4,5-Tetrahydrodipicolinate. 2,3,4,5-Tetrahydrodipicolinate + NAD+ + H2O <=> (2S,4S)-4-Hydroxy-2,3,4,5-tetrahydrodipicolinate + NADH + H+ (R04198, EC 1.17.1.8). Catalysed by 4-hydroxy-tetrahydrodipicolinate reductase: dapB (PQO05_22425). Alternatively: 2,3,4,5-Tetrahydrodipicolinate + NADP+ + H2O <=> (2S,4S)-4-Hydroxy-2,3,4,5-tetrahydrodipicolinate + NADPH + H+ (R04199, EC 1.17.1.8). Catalysed by 4-hydroxy-tetrahydrodipicolinate reductase: dapB.
5) 2,3,4,5-Tetrahydrodipicolinate => N-Succinyl-2-L-amino-6-oxoheptanedioate. Succinyl-CoA + 2,3,4,5-Tetrahydrodipicolinate + H2O <=> CoA + N-Succinyl-2-L-amino-6-oxoheptanedioate (R04365, EC 2.3.1.117). Catalysed by 2,3,4,5-tetrahydropyridine-2,6-dicarboxylate N-succinyltransferase: PQO05_07920.
6) N-Succinyl-2-L-amino-6-oxoheptanedioate => N-Succinyl-LL-2,6-diaminoheptanedioate. N-Succinyl-LL-2,6-diaminoheptanedioate + 2-Oxoglutarate <=> N-Succinyl-2-L-amino-6-oxoheptanedioate + L-Glutamate (R04475, EC 2.6.1.17). Catalysed by acetylornithine/N-succinyldiaminopimelate aminotransferase: PQO05_16070.
7) N-Succinyl-LL-2,6-diaminoheptanedioate => LL-2,6-Diaminoheptanedioate. Reaction R02734. No gene is listed for this step.
8) LL-2,6-Diaminoheptanedioate <=> meso-2,6-Diaminoheptanedioate (R02735, EC 5.1.1.7). Catalysed by diaminopimelate epimerase: dapF (PQO05_26175).
9) meso-2,6-Diaminoheptanedioate => L-Lysine. meso-2,6-Diaminoheptanedioate <=> L-Lysine + CO2 (R00451, EC 4.1.1.20). Catalysed by diaminopimelate decarboxylase: PQO05_01315, lysA (PQO05_13745).

Reaction sequence 12 (genes listed for only part of it):
1) L-Aspartate => 4-Phospho-L-aspartate. Reaction R00480 (PQO05_13740, PQO05_15790, PQO05_16110, thrA), as in step 1 of reaction sequence 5.
2) 4-Phospho-L-aspartate => L-Aspartate 4-semialdehyde. Reaction R02291 (PQO05_23450), as in step 2 of reaction sequence 5.
3) L-Aspartate 4-semialdehyde => L-Homoserine. Reaction R01773 (thrA), as in step 3 of reaction sequence 5. Alternatively: Reaction R01775 (thrA), as in step 3 of reaction sequence 5.
4) L-Homoserine => O-Succinyl-L-homoserine. Succinyl-CoA + L-Homoserine <=> CoA + O-Succinyl-L-homoserine (R01777, EC 2.3.1.46). Catalysed by homoserine O-acetyltransferase/O-succinyltransferase: metX (PQO05_14600).
5) O-Succinyl-L-homoserine => L-Cystathionine. O-Succinyl-L-homoserine + L-Cysteine <=> L-Cystathionine + Succinate (R03260, EC 2.5.1.48). Catalysed by cystathionine gamma-synthase: PQO05_14615.
6) From the product of step 3: L-Homoserine => O-Phospho-L-homoserine. Reaction R01771 (PQO05_25920), as in step 4 of reaction sequence 5.
7) O-Phospho-L-homoserine => L-Cystathionine. Reaction R13363. No gene is listed for this step.
8) L-Cystathionine => L-Homocysteine. Reaction R01286. No gene is listed for this step.
9) L-Homocysteine => L-Methionine. 5-Methyltetrahydrofolate + L-Homocysteine <=> Tetrahydrofolate + L-Methionine (R00946, EC 2.1.1.13). Catalysed by 5-methyltetrahydrofolate--homocysteine methyltransferase: metH (PQO05_25890). Alternatively: 5-Methyltetrahydropteroyltri-L-glutamate + L-Homocysteine <=> Tetrahydropteroyltri-L-glutamate + L-Methionine (R04405, EC 2.1.1.14). Catalysed by 5-methyltetrahydropteroyltriglutamate--homocysteine methyltransferase: metE (PQO05_17015).

Reaction sequence 13 (genes listed for only part of it):
1) L-Glutamate => N-Acetyl-L-glutamate. Reaction R00259. No gene is listed for this step.
2) N-Acetyl-L-glutamate => N-Acetyl-L-glutamate 5-phosphate. ATP + N-Acetyl-L-glutamate <=> ADP + N-Acetyl-L-glutamate 5-phosphate (R02649, EC 2.7.2.8). Catalysed by acetylglutamate kinase: argB (PQO05_16100).
3) N-Acetyl-L-glutamate 5-phosphate => N-Acetyl-L-glutamate 5-semialdehyde. N-Acetyl-L-glutamate 5-semialdehyde + Orthophosphate + NADP+ <=> N-Acetyl-L-glutamate 5-phosphate + NADPH + H+ (R03443, EC 1.2.1.38). Catalysed by N-acetyl-gamma-glutamyl-phosphate reductase: argC (PQO05_16065).
4) N-Acetyl-L-glutamate 5-semialdehyde => N-Acetylornithine. N-Acetylornithine + 2-Oxoglutarate <=> N-Acetyl-L-glutamate 5-semialdehyde + L-Glutamate (R02283, EC 2.6.1.11). Catalysed by acetylornithine/N-succinyldiaminopimelate aminotransferase: PQO05_16070.
5) N-Acetylornithine + Carbamoyl phosphate => N-Acetyl-L-citrulline. Reaction R07245. No gene is listed for this step.
6) N-Acetyl-L-citrulline => L-Citrulline. N-Acetyl-L-citrulline + H2O <=> Acetate + L-Citrulline (R09107, EC 3.5.1.16). Catalysed by acetylornithine deacetylase: PQO05_00765, PQO05_21005.
7) L-Citrulline + L-Aspartate => N-(L-Arginino)succinate. ATP + L-Citrulline + L-Aspartate <=> AMP + Diphosphate + N-(L-Arginino)succinate (R01954, EC 6.3.4.5). Catalysed by argininosuccinate synthase: argG (PQO05_16060).
8) N-(L-Arginino)succinate => L-Arginine + Fumarate. N-(L-Arginino)succinate <=> Fumarate + L-Arginine (R01086, EC 4.3.2.1). Catalysed by argininosuccinate lyase: argH (PQO05_21035).

Reaction sequence 14 (genes listed for only part of it):
1) Phosphoenolpyruvate + D-Erythrose 4-phosphate => 2-Dehydro-3-deoxy-D-arabino-heptonate 7-phosphate. Reaction R01826. No gene is listed for this step.
2) 2-Dehydro-3-deoxy-D-arabino-heptonate 7-phosphate => 3-Dehydroquinate. 2-Dehydro-3-deoxy-D-arabino-heptonate 7-phosphate <=> 3-Dehydroquinate + Orthophosphate (R03083, EC 4.2.3.4). Catalysed by 3-dehydroquinate synthase: aroB (PQO05_19755).
3) 3-Dehydroquinate => 3-Dehydroshikimate. 3-Dehydroquinate <=> 3-Dehydroshikimate + H2O (R03084, EC 4.2.1.10). Catalysed by 3-dehydroquinate dehydratase II: aroQ (PQO05_15355).
4) 3-Dehydroshikimate => Shikimate. Reaction R02413. No gene is listed for this step.
5) Shikimate => Shikimate 3-phosphate. ATP + Shikimate <=> ADP + Shikimate 3-phosphate (R02412, EC 2.7.1.71). Catalysed by shikimate kinase: PQO05_23555.
6) Shikimate 3-phosphate => 5-O-(1-Carboxyvinyl)-3-phosphoshikimate. Phosphoenolpyruvate + Shikimate 3-phosphate <=> Orthophosphate + 5-O-(1-Carboxyvinyl)-3-phosphoshikimate (R03460, EC 2.5.1.19). Catalysed by 3-phosphoshikimate 1-carboxyvinyltransferase: aroA (PQO05_19780).
7) 5-O-(1-Carboxyvinyl)-3-phosphoshikimate => Chorismate. 5-O-(1-Carboxyvinyl)-3-phosphoshikimate <=> Chorismate + Orthophosphate (R01714, EC 4.2.3.5). Catalysed by chorismate synthase: aroC (PQO05_19785).

Reaction sequence 15:
1) Chorismate <=> Prephenate (R01715, EC 5.4.99.5). Catalysed by chorismate mutase: PQO05_19775.
2) Prephenate => Phenylpyruvate. Prephenate <=> Phenylpyruvate + H2O + CO2 (R01373, EC 4.2.1.51). Catalysed by prephenate dehydratase: PQO05_19770.
3) Phenylpyruvate => L-Phenylalanine. L-Phenylalanine + 2-Oxoglutarate <=> Phenylpyruvate + L-Glutamate (R00694, EC 2.6.1.1, 2.6.1.9). Catalysed by aspartate aminotransferase: PQO05_15085, PQO05_19890; histidinol-phosphate aminotransferase: hisC.

Reaction sequence 16:
1) Chorismate => Prephenate. Reaction R01715 (PQO05_19775), as in step 1 of reaction sequence 15.
2) Prephenate => 3-(4-Hydroxyphenyl)pyruvate. Prephenate + NADP+ <=> 3-(4-Hydroxyphenyl)pyruvate + CO2 + NADPH + H+ (R01730, EC 1.3.1.13). Catalysed by prephenate dehydrogenase (NADP+): PQO05_03555.
3) 3-(4-Hydroxyphenyl)pyruvate => L-Tyrosine. L-Tyrosine + 2-Oxoglutarate <=> 3-(4-Hydroxyphenyl)pyruvate + L-Glutamate (R00734, EC 2.6.1.1, 2.6.1.9). Catalysed by aspartate aminotransferase: PQO05_15085, PQO05_19890; histidinol-phosphate aminotransferase: hisC.

Reaction sequence 17 (genes listed for only part of it):
1) Pyruvate => (R)-2-Methylmalate. Reaction R07399. No gene is listed for this step.
2) (R)-2-Methylmalate => 2-Methylmaleate. (R)-2-Methylmalate <=> 2-Methylmaleate + H2O (R03896, EC 4.2.1.35). Catalysed by 3-isopropylmalate/(R)-2-methylmalate dehydratase large subunit: leuC (PQO05_21560); 3-isopropylmalate/(R)-2-methylmalate dehydratase small subunit: leuD (PQO05_21565).
3) 2-Methylmaleate => D-erythro-3-Methylmalate. 2-Methylmaleate + H2O <=> D-erythro-3-Methylmalate (R03898, EC 4.2.1.35). Catalysed by 3-isopropylmalate/(R)-2-methylmalate dehydratase large subunit: leuC; 3-isopropylmalate/(R)-2-methylmalate dehydratase small subunit: leuD.
4) D-erythro-3-Methylmalate => 2-Oxobutanoate. 2-Oxobutanoate + CO2 + NADH + H+ <=> D-erythro-3-Methylmalate + NAD+ (R00994, EC 1.1.1.85). Catalysed by 3-isopropylmalate dehydrogenase: leuB (PQO05_21575).

Reaction sequence 18 (genes listed for only part of it):
1) 3-Phospho-D-glycerate <=> 3-Phosphonooxypyruvate. 3-Phospho-D-glycerate + NAD+ <=> 3-Phosphonooxypyruvate + NADH + H+ (R01513, EC 1.1.1.95). Catalysed by D-3-phosphoglycerate dehydrogenase / 2-oxoglutarate reductase: PQO05_02850, PQO05_16340, PQO05_25565.
2) 3-Phosphonooxypyruvate <=> O-Phospho-L-serine. O-Phospho-L-serine + 2-Oxoglutarate <=> 3-Phosphonooxypyruvate + L-Glutamate (R04173, EC 2.6.1.52). Catalysed by phosphoserine aminotransferase: serC (PQO05_16345).
3) O-Phospho-L-serine => L-Serine. Reaction R00582. No gene is listed for this step.

Reaction sequence 19 (genes listed for only part of it):
1) D-Ribulose 5-phosphate + Formaldehyde <=> D-arabino-Hex-3-ulose 6-phosphate. Reaction R05338. No gene is listed for this step.
2) D-arabino-Hex-3-ulose 6-phosphate <=> D-Fructose 6-phosphate. Reaction R05339. No gene is listed for this step.
3) D-Fructose 6-phosphate <=> D-Fructose 1,6-bisphosphate. ATP + D-Fructose 6-phosphate <=> ADP + D-Fructose 1,6-bisphosphate (R00756, EC 2.7.1.11). Catalysed by 6-phosphofructokinase 1: pfkA (PQO05_20755), pfkA (PQO05_26345).
4) D-Fructose 1,6-bisphosphate <=> D-Glyceraldehyde 3-phosphate. D-Fructose 1,6-bisphosphate <=> Glycerone phosphate + D-Glyceraldehyde 3-phosphate (R01068, EC 4.1.2.13). Catalysed by fructose-bisphosphate aldolase, class II: fbaA (PQO05_09305); fructose-bisphosphate aldolase, class I: PQO05_21205.

Further reactions:
- L-Threonine => 2-Oxobutanoate. L-Threonine <=> 2-Oxobutanoate + Ammonia (R00996, EC 4.3.1.19). Catalysed by threonine dehydratase: ilvA (PQO05_21590).
- L-Methionine => S-Adenosyl-L-methionine. Orthophosphate + Diphosphate + S-Adenosyl-L-methionine <=> ATP + L-Methionine + H2O (R00177, EC 2.5.1.6). Catalysed by S-adenosylmethionine synthetase: metK (PQO05_02275).
- N-Acetylornithine => L-Ornithine. N-Acetylornithine + H2O <=> Acetate + L-Ornithine (R00669, EC 3.5.1.16). Catalysed by acetylornithine deacetylase: PQO05_00765, PQO05_21005.
- L-Arogenate => L-Phenylalanine. L-Arogenate <=> L-Phenylalanine + H2O + CO2 (R00691, EC 4.2.1.51). Catalysed by prephenate dehydratase: PQO05_19770.
- D-Ribose 5-phosphate => 5-Phospho-alpha-D-ribose 1-diphosphate. ATP + D-Ribose 5-phosphate <=> AMP + 5-Phospho-alpha-D-ribose 1-diphosphate (R01049, EC 2.7.6.1). Catalysed by ribose-phosphate pyrophosphokinase: PQO05_03445, prs (PQO05_06145).
- 3-Methyl-2-oxobutanoic acid => alpha-Isopropylmalate. alpha-Isopropylmalate + CoA <=> Acetyl-CoA + 3-Methyl-2-oxobutanoic acid + H2O (R01213, EC 2.3.3.13). Catalysed by 2-isopropylmalate synthase: PQO05_21585.
- alpha-Isopropylmalate => (2R,3S)-3-Isopropylmalate. (2R,3S)-3-Isopropylmalate <=> alpha-Isopropylmalate (R10170, EC 4.2.1.33). Catalysed by 3-isopropylmalate/(R)-2-methylmalate dehydratase large subunit: leuC; 3-isopropylmalate/(R)-2-methylmalate dehydratase small subunit: leuD.
- (2R,3S)-3-Isopropylmalate => 4-Methyl-2-oxopentanoate. (2R,3S)-3-Isopropylmalate + NAD+ <=> 4-Methyl-2-oxopentanoate + CO2 + NADH + H+ (R10052, EC 1.1.1.85). Catalysed by 3-isopropylmalate dehydrogenase: leuB.
- L-Aspartate <=> Oxaloacetate. L-Aspartate + 2-Oxoglutarate <=> Oxaloacetate + L-Glutamate (R00355, EC 2.6.1.1). Catalysed by aspartate aminotransferase: PQO05_15085, PQO05_19890.
- L-Aspartate => L-Asparagine. ATP + L-Aspartate + L-Glutamine + H2O <=> AMP + Diphosphate + L-Asparagine + L-Glutamate (R00578, EC 6.3.5.4). Catalysed by asparagine synthase (glutamine-hydrolysing): asnB (PQO05_24360).
- L-Glutamate => L-Glutamine. ATP + L-Glutamate + Ammonia <=> ADP + Orthophosphate + L-Glutamine (R00253, EC 6.3.1.2). Catalysed by glutamine synthetase: PQO05_17325, PQO05_19150, PQO05_24480.
- L-Glutamine => L-Glutamate. 2 L-Glutamate + NADP+ <=> L-Glutamine + 2-Oxoglutarate + NADPH + H+ (R00114, EC 1.4.1.13). Catalysed by glutamate synthase (NADPH) large chain: gltB (PQO05_11970); glutamate synthase (NADPH) small chain: PQO05_11975.
- L-Threonine <=> Glycine. L-Threonine <=> Glycine + Acetaldehyde (R00751, EC 4.1.2.48). Catalysed by threonine aldolase: PQO05_18845.
- Glycine <=> L-Serine. 5,10-Methylenetetrahydrofolate + Glycine + H2O <=> Tetrahydrofolate + L-Serine (R00945, EC 2.1.2.1). Catalysed by glycine hydroxymethyltransferase: PQO05_02630.
- L-Serine => Pyruvate. L-Serine <=> Pyruvate + Ammonia (R00220, EC 4.3.1.17, 4.3.1.19). Catalysed by L-serine dehydratase: PQO05_02780; threonine dehydratase: ilvA.
- (S)-1-Pyrroline-5-carboxylate => L-Proline. L-Proline + NAD+ <=> (S)-1-Pyrroline-5-carboxylate + NADH + H+ (R01248, EC 1.5.1.2). Catalysed by pyrroline-5-carboxylate reductase: proC.
- O-Phospho-L-serine => L-Cysteine. O-Phospho-L-serine + Hydrogen sulfide <=> L-Cysteine + Orthophosphate (R07274, EC 2.5.1.47). Catalysed by cysteine synthase: PQO05_09155.
- L-Phenylalanine => L-Tyrosine. Tetrahydrobiopterin + L-Phenylalanine + Oxygen <=> Dihydrobiopterin + L-Tyrosine + H2O (R01795, EC 1.14.16.1). Catalysed by phenylalanine-4-hydroxylase: PQO05_06345.
- L-Histidinol => L-Histidine. L-Histidinol + 2 NAD+ + H2O <=> L-Histidine + 2 NADH + 2 H+ (R01158, EC 1.1.1.23). Catalysed by histidinol dehydrogenase: hisD.
- L-Leucine <=> 4-Methyl-2-oxopentanoate. L-Leucine + 2-Oxoglutarate <=> 4-Methyl-2-oxopentanoate + L-Glutamate (R01090, EC 2.6.1.42). Catalysed by branched-chain amino acid aminotransferase: PQO05_02825.

This pathway is Biosynthesis of amino acids - Mucilaginibacter jinjuensis.
KEGG pathway mjj01230
Class: Pathway map

Modules complete in this genome:
- Valine/isoleucine biosynthesis, pyruvate => valine / 2-oxobutanoate => isoleucine (M00019)
- Cysteine biosynthesis, serine => cysteine (M00021)
- Tryptophan biosynthesis, chorismate => tryptophan (M00023)
- Histidine biosynthesis, PRPP => histidine (M00026)
- Cysteine biosynthesis, homocysteine + serine => cysteine (M00338)
- Citrate cycle, first carbon oxidation, oxaloacetate => 2-oxoglutarate (M00010)
- Glycolysis, core module involving three-carbon compounds (M00002)
- PRPP biosynthesis, ribose-5P => PRPP (M00005)
- Pentose phosphate pathway, non-oxidative phase, fructose-6P => ribose-5P (M00007)
- Proline biosynthesis, glutamate => proline (M00015)
- Threonine biosynthesis, aspartate => homoserine => threonine (M00018)
- Isoleucine biosynthesis, threonine => 2-oxobutanoate => isoleucine (M00570)
- Leucine biosynthesis, 2-oxoisovalerate => 2-oxoisocaproate (M00432)
